Path2Models BMID000000141609: D-Glutamine and D-glutamate metabolism
Organism: Rhizobium loti (strain MAFF303099)
7 reactions and 32 genes.
The model assigns no subsystems; reactions are grouped by the KEGG pathway of their KEGG reaction, so a group may be only a fragment of its pathway. Arrows are two-way because the pipeline did not curate directions.

reaction | equation | compartment | EC | gene rule | PMID
L-Glutamine amidohydrolase | H2O + L-glutamine zwitterion <-> NH4(+) + L-glutamate | intracellular | 1.4.1.13, 1.4.7.1, 3.5.1.2, 3.5.1.38, 4.3.3.6, 6.3.5.4, 6.3.5.5 | mlr0211 or mll0343 or mll3074 or mll4187 or mll5148 or mll6521 or mll7254 or mll7307 or mlr0339 or mlr6210 or MetaCyc_GJ9L_2354_MONOMER or MetaCyc_GJ9L_4099_MONOMER or MetaCyc_GJ9L_4624_MONOMER or MetaCyc_GJ9L_5344_MONOMER or MetaCyc_GJ9L_5353_MONOMER or MetaCyc_GJ9L_5808_MONOMER or MetaCyc_GJ9L_164_MONOMER or MetaCyc_GJ9L_1947_MONOMER or MetaCyc_GJ9L_1967_MONOMER or MetaCyc_GJ9L_2353_MONOMER | -
L-glutamate:NAD+ oxidoreductase (deaminating) | H2O + NAD(+) + L-glutamate <-> H(+) + NADH(2-) + NH4(+) + 2-oxoglutarate | intracellular | 1.4.1.2, 1.4.1.3, 1.4.1.4 | mll4104 or mll1646 or mll3029 or mll3030 or mlr2541 or mlr5883 | -
L-Glutamate:NADP+ oxidoreductase (deaminating) | H2O + NADP(+) + L-glutamate <-> H(+) + NH4(+) + 2-oxoglutarate + NADPH | intracellular | 1.4.1.13, 1.4.1.2, 1.4.1.3, 1.4.1.4 | mll1646 or mll3029 or mll3030 or mll4104 or mlr2541 or mlr5883 or MetaCyc_GJ9L_2354_MONOMER or MetaCyc_GJ9L_5808_MONOMER or MetaCyc_GJ9L_2353_MONOMER | -
D-Glutamine amidohydrolase | NH4(+) + D-glutamate <-> D-glutamine + H2O | intracellular | 3.5.1.2, 3.5.1.35, 3.5.1.38 | mlr0211 | -
glutamate racemase | L-glutamate <-> D-glutamate | intracellular | 5.1.1.3 | mlr0039 or MetaCyc_GJ9L_31_MONOMER | -
UDP-N-acetylmuramoyl-L-alanine:D-glutamate ligase(ADP-forming) | H(+) + ADP + phosphate + UDP-N-acetylmuramoyl-L-alanyl-D-glutamate(4-) <-> UDP-N-acetylmuramoyl-L-alaninate(3-) + ATP + D-glutamate | intracellular | 6.3.2.9 | mll1557 or MetaCyc_GJ9L_1237_MONOMER | -
UDP-N-acetylmuramate:L-alanine ligase (ADP-forming) | H(+) + UDP-N-acetylmuramoyl-L-alaninate(3-) + ADP + phosphate <-> ATP + L-alanine zwitterion + UDP-N-acetyl-alpha-D-muramate | intracellular | 6.3.2.8 | mll1553 or MetaCyc_GJ9L_1234_MONOMER | -